One subsystem of AGORA 1.03 Clostridium sporogenes ATCC 15579, a genome-scale metabolic model of Clostridium sporogenes ATCC 15579: 4 reactions and 5 genes.

1. biotin-[acetyl-CoA-carboxylase] ligase, irreversible
   Biotinyl-5-AMP + Diphosphate → ATP + Biotin + H+  (cytosol)
   Genes: 6666666.58973.peg.3794

2. biotin-carboxyl-carrier-protein:carbon-dioxide ligase (ADP-forming)
   Holocarboxylase (biotin covalent bound to Lys residue of apoC) + ATP + Bicarbonate → ADP + Carboxybiotin-carboxyl-carrier protein + H+ + phosphate  (cytosol)
   Genes: 6666666.58973.peg.929 and 6666666.58973.peg.931 and 6666666.58973.peg.3794 and 6666666.58973.peg.3794

3. dethiobiotin synthase, EC 6.3.3.3
   ATP + CO2 + 7,8-Diaminononanoate → ADP + Dethiobiotin + 3 H+ + phosphate  (cytosol)
   Genes: 6666666.58973.peg.2602

4. Biotin synthase, EC 2.8.1.6
   S-Adenosyl-L-methionine + Dethiobiotin + Sulfur → Biotin + 5-Deoxyadenosine + H+ + L-methionine  (cytosol)
   Genes: 6666666.58973.peg.2601

Subsystem: Biotin metabolism